Glycine, serine, alanine, and threonine metabolism in Escherichia coli P0302293 9
Subsystem of AGORA2 Escherichia coli P0302293 9, a genome-scale metabolic model of Escherichia coli P0302293 9, version 2.01. It holds 22 reactions and 28 genes.

reaction | equation | compartment | EC | gene rule | PMID
AACTOOR: Aminoacetone:Oxygen Oxidoreductase (Deaminating) (Flavin-Containing) | ammonioacetone + H2O + O2 => Hydrogen peroxide + methylglyoxal + Ammonium | cytosol | 1.4.3.21, 1.4.3.4, 1.4.3.6 | ECP03022939_RS07475 | -
ASPKi: aspartate kinase, irreversible | L-aspartate + ATP => 4-Phospho-L-aspartate + ADP | cytosol | - | 1116078.3.4267.peg or 1116078.3.4344.peg or 1116078.3.4804.peg | -
ASAD: aspartate-semialdehyde dehydrogenase | L-Aspartate 4-semialdehyde + NADP+ + phosphate <=> 4-Phospho-L-aspartate + H+ + NADPH | cytosol | 1.2.1.11 | 1116078.3.2129_2.peg or 1116078.3.3412_2.peg | -
CHOLD: choline dehydrogenase | Choline + NAD+ => betaine aldehyde + H+ + NADH | cytosol | 1.1.1.-, 1.1.1.1 | ECP03022939_RS01620 | -
BETALDHx: betaine-aldehyde dehydrogenase | betaine aldehyde + H2O + NAD+ => glycine betaine + 2 H+ + NADH | cytosol | 1.2.1.8 | ECP03022939_RS01625 | -
BETALDHy: betaine-aldehyde dehydrogenase | betaine aldehyde + H2O + NADP+ => glycine betaine + 2 H+ + NADPH | cytosol | 1.2.1.8 | ECP03022939_RS01625 | -
HSDx: homoserine dehydrogenase (NADH) | L-homoserine + NAD+ <=> L-Aspartate 4-semialdehyde + H+ + NADH | cytosol | 1.1.1.3 | 1116078.3.4267_1.peg or 1116078.3.4804_1.peg | -
HSDy: homoserine dehydrogenase (NADPH) | L-homoserine + NADP+ <=> L-Aspartate 4-semialdehyde + H+ + NADPH | cytosol | 1.1.1.3 | 1116078.3.4267.peg or 1116078.3.4804.peg | -
HSK: homoserine kinase | ATP + L-homoserine => ADP + H+ + O-phosphonato-L-homoserine(2-) | cytosol | 2.7.1.39 | 1116078.3.4805_6.peg | -
THRS: Threonine Synthase | H2O + O-phosphonato-L-homoserine(2-) => phosphate + L-threonine | cytosol | 4.2.3.1 | 1116078.3.4806.peg | -
THRAi: Threonine aldolase | L-threonine => Acetaldehyde + Glycine | cytosol | - | 1116078.3.855.peg | -
GCCa: glycine-cleavage complex | Glycine + H+ + Lipoylprotein => S-Aminomethyldihydrolipoylprotein + CO2 | cytosol | 1.4.4.2 | ECP03022939_RS14485 | -
GCCb: glycine cleavage complex | S-Aminomethyldihydrolipoylprotein + 5,6,7,8-Tetrahydrofolate => Dihydrolipolprotein + 5,10-Methylenetetrahydrofolate + Ammonium | cytosol | 2.1.2.10 | ECP03022939_RS14495 and ECP03022939_RS14490 | -
GCCc: glycine-cleavage complex | Dihydrolipolprotein + NAD+ => H+ + Lipoylprotein + NADH | cytosol | 1.8.1.4 | ECP03022939_RS00555 or (ECP03022939_RS14490 and ECP03022939_RS14485) or (unknown gene and ECP03022939_RS14490 and unknown gene) | -
GHMT2r: Glycine Hydroxymethyltransferase, Reversible | L-serine + 5,6,7,8-Tetrahydrofolate <=> Glycine + H2O + 5,10-Methylenetetrahydrofolate | cytosol | 2.1.2.1 | 1116078.3.2449.peg | -
GLYAT: glycine C-acetyltransferase | Acetyl-CoA + Glycine <=> L-2-amino-3-oxobutanoic acid + CoA | cytosol | 2.3.1.29 | 1116078.3.3002_5.peg or 1116078.3.3930_4.peg | -
THRD: L-threonine dehydrogenase | NAD+ + L-threonine => L-2-amino-3-oxobutanoic acid + H+ + NADH | cytosol | 1.1.1.103 | 1116078.3.3929.peg | -
THRD_L: L-Threonine Deaminase | L-threonine => 2-Oxobutanoate + Ammonium | cytosol | 4.3.1.19 | 1116078.3.3154_2.peg or 1116078.3.4093_3.peg | -
PGCDr: 3-Phospho-D-glycerateNAD+ 2-oxidoreductase | 3-Phospho-D-glycerate + NAD+ <=> 3-phosphonatooxypyruvate(3-) + H+ + NADH | cytosol | 1.1.1.95 | 1116078.3.1015.peg or 1116078.3.2848.peg | -
PSERT: Phosphoserine Transaminase | 3-phosphonatooxypyruvate(3-) + L-glutamate => 2-Oxoglutarate + O-Phospho-L-serine | cytosol | 2.6.1.52 | 1116078.3.893_2.peg | -
PSP_L: Phosphoserine Phosphatase (L-Serine) | H2O + O-Phospho-L-serine => phosphate + L-serine | cytosol | 3.1.3.3 | 1116078.3.4787_4.peg | -
SERD_D: d_Serine deaminase | D-serine => Ammonium + Pyruvate | cytosol | 4.3.1.18 | ECP03022939_RS11085 | -